Redox Metabolism in an organism or community that the file does not name
Subsystem of BiGG (Jingyi-Cai/OptME), a genome-scale metabolic model of an organism or community that the file does not name. It holds 21 reactions.
The model file names no subsystems; reactions are grouped by the subsystem or pathway that their identifiers have in BiGG, VMH, KEGG or MetaCyc, so a group may be only a fragment of its pathway.

1. NO
   Nitric oxide + Superoxide anion → Nitrate  (cytosol)

2. IACGAMS
   N-Acetyl-D-glucosamine + 1D-myo-Inositol 1-phosphate → 1D-myo-inositol 2-Acetamido-2-deoxy-D-glucopyranoside + Phosphate  (cytosol)

3. MNXR21171 (NAGINS)
   H2O + 1-O-(2-Acetamido-2-deoxy-alpha-D-glucopyranosyl)-1D-myo-inositol 3-phosphate ⇌ 2 H+ + 1D-myo-inositol 2-Acetamido-2-deoxy-D-glucopyranoside + Phosphate  (cytosol)

4. Nitronate Monooxygenase (NMO)
   Ethanolamine + Reduced FMN + O2 → Acetaldehyde + FMN + Nitrite  (cytosol)

5. Peroxidase (multiple substrates) (PRDX), EC 1.11.1.21, 1.11.1.6, 1.11.1.7
   Hydrogen peroxide + Methanol → Formaldehyde + 2 H2O  (cytosol)

6. Aldehyde dehydrogenase  formaldehyde  NAD (ALDD1), EC 1.2.1.46
   Formaldehyde + H2O + NAD+ → Formate + 2 H+ + NADH  (cytosol)

7. FORMCOAL
   ATP + CoA + Formate → AMP + Formyl-CoA(4-) + Diphosphate  (cytosol)

8. Formyl coa hydrolase (FCOAH2), EC 3.1.2.10
   Formyl-CoA(4-) + H2O → CoA + Formate + H+  (cytosol)

9. MSHOXH
   H2O + Mycothiol conjugated aldehyde → Formate + H+ + Mycothiol (reduced)  (cytosol)

10. MYCTR2
   Oxidized glutathione + 2 Mycothiol (reduced) ⇌ 2 Reduced glutathione + Mycothiol (oxidized - dimer)  (cytosol)

11. MYCTR
   2 Mycothiol (reduced) + NADP+ ⇌ H+ + Mycothiol (oxidized - dimer) + NADPH  (cytosol)

12. BMNMSHS
   Bimane + Mycothiol (reduced) → Bimane conjugated mycothiol (mtb) + 2 H+  (cytosol)

13. CYTBD2
   2 H+ [cytosol] + Menaquinol 8 [cytosol] + 0.5 O2 [cytosol] → H2O [cytosol] + 2 H+ [extracellular space] + Menaquinone 8 [cytosol]

14. Cys-1D-myo-inositol 2-deoxy-D-glucopyranoside synthase (CIGAMS)
   ATP + L-Cysteine + 1D-myo-inositol 2-deoxy-D-glucopyranoside → AMP + Cys-1D-myo-inositol 2-deoxy-D-glucopyranoside + 2 H+ + Diphosphate  (cytosol)

15. FETRANS
   Iron(II) mycobactin T ⇌ Fe2+ + Mycobactin T  (cytosol)

16. MNXR84814 (SIRA2)
   6 Oxidized ferredoxin + 3 H2O + Hydrogen sulfide ⇌ 6 Reduced ferredoxin + 8 H+ + Sulfite  (cytosol)

17. FRDO2r, EC 1.18.1.6
   Reduced adrenal ferredoxin + 2 NADP+ ⇌ Oxidized adrenal ferredoxin + 2 NADPH  (cytosol)

18. FRDO3r
   Reduced adrenal ferredoxin + 2 NAD+ ⇌ Oxidized adrenal ferredoxin + 2 NADH  (cytosol)

19. CODH3
   Oxidized adrenal ferredoxin + 2 Carbon monoxide + 2 H2O → Reduced adrenal ferredoxin + 2 CO2 + 2 H+  (cytosol)

20. CMCBTFL
   Carboxymycobactin T (R=8 carbon, final carbon is carboxyl group) [cytosol] + Iron (Fe3+) [extracellular space] → Iron(III) chelated carboxymycobactin T (R=8 carbon, final carbon is carboxyl group) [cytosol]

21. CMCBTFU
   Iron(III) chelated carboxymycobactin T (R=8 carbon, final carbon is carboxyl group) → Carboxymycobactin T (R=8 carbon, final carbon is carboxyl group) + Iron (Fe3+)  (cytosol)